SRR9219816.asm1 (Gibbons-Lab/2021_microbiome_course_data): Fatty acid synthesis
Organism: an organism or community that the file does not name
4 reactions and 7 genes.
The model file names no subsystems; reactions are grouped by the subsystem or pathway that their identifiers have in BiGG, VMH, KEGG or MetaCyc, so a group may be only a fragment of its pathway.

reaction | equation | compartment | EC | gene rule | PMID
Fatty acid biosynthesis (n-C14:1) | Dodecanoyl-ACP (n-C12:0ACP) + 2 H+ + Malonyl-[acyl-carrier protein] + NADPH => Acyl carrier protein + CO2 + H2O + NADP+ + Cis-tetradec-7-enoyl-[acyl-carrier protein] (n-C14:1) | cytosol | - | (k141_27_19 and k141_27_21) or (k141_27_18 and k141_27_19 and k141_27_21) | -
B-ketoacyl synthetase (octadecanoate) | Acetyl-CoA + 23 H+ + 8 Malonyl CoA + 16 NADPH => 8 CO2 + 9 CoA + 7 H2O + 16 NADP+ + Octadecanoate (n-C18:0) | cytosol | 2.3.1.41 | (k141_25_28 and k141_27_15 and k141_27_17 and k141_27_18 and k141_27_19) or (k141_25_38 and k141_27_15 and k141_27_17 and k141_27_18 and k141_27_19 and k141_27_21) | -
B-ketoacyl synthetase (n-C18:1) | Acetyl-CoA + 22 H+ + 8 Malonyl CoA + 15 NADPH => 8 CO2 + 9 CoA + 7 H2O + 15 NADP+ + Octadecenoate (n-C18:1) | cytosol | - | (k141_25_28 and k141_27_15 and k141_27_17 and k141_27_18 and k141_27_19) or (k141_25_38 and k141_27_15 and k141_27_17 and k141_27_18 and k141_27_19 and k141_27_21) | -
B-ketoacyl synthetase (n-C16:1) | Acetyl-CoA + 19 H+ + 7 Malonyl CoA + 13 NADPH => 7 CO2 + 8 CoA + 6 H2O + Hexadecenoate (n-C16:1) + 13 NADP+ | cytosol | - | (k141_25_28 and k141_27_15 and k141_27_17 and k141_27_18 and k141_27_19) or (k141_25_38 and k141_27_15 and k141_27_17 and k141_27_18 and k141_27_19 and k141_27_21) | -

Genes: k141_27_19, k141_27_21, k141_27_18, k141_25_28, k141_27_15, k141_27_17, k141_25_38